AGORA2 Enterococcus faecium E2560: Purine synthesis
Organism: Enterococcus faecium E2560
11 reactions and 12 genes.

reaction | equation | compartment | EC | gene rule | PMID
adenylsuccinate lyase | N6-(1,2-Dicarboxyethyl)-AMP <-> AMP + Fumarate | cytosol | 4.3.2.2 | OM7_RS11470 | -
adenylosuccinate lyase | (S)-2-[5-Amino-1-(5-phospho-D-ribosyl)imidazole-4-carboxamido]succinate <-> 5-Amino-1-(5-Phospho-D-ribosyl)imidazole-4-carboxamide + Fumarate | cytosol | 4.3.2.2 | OM7_RS11470 | -
Phosphoribosylaminoimidazolecarboxamide Formyltransferase | 10-Formyltetrahydrofolate + 5-Amino-1-(5-Phospho-D-ribosyl)imidazole-4-carboxamide <-> 5-Formamido-1-(5-phospho-D-ribosyl)imidazole-4-carboxamide + 5,6,7,8-Tetrahydrofolate | cytosol | 2.1.2.3 | 1138933.3.974_12.peg | -
IMP Cyclohydrolase | H2O + IMP <-> 5-Formamido-1-(5-phospho-D-ribosyl)imidazole-4-carboxamide | cytosol | 2.1.2.3, 3.5.4.10 | 1138933.3.974_12.peg | -
Glutamine Phosphoribosyldiphosphate Amidotransferase | L-glutamine + H2O + 5-Phospho-alpha-D-ribose 1-diphosphate -> L-glutamate + Diphosphate + 5-Phospho-beta-D-ribosylamine | cytosol | 2.4.2.14 | 1138933.3.977.peg | -
phosphoribosylglycinamide synthetase | ATP + Glycine + 5-Phospho-beta-D-ribosylamine -> ADP + N1-(5-Phospho-D-ribosyl)glycinamide + H+ + phosphate | cytosol | 6.3.4.13 | 1138933.3.973.peg | -
phosphoribosylglycinamide formyltransferase, irreversible | 10-Formyltetrahydrofolate + N1-(5-Phospho-D-ribosyl)glycinamide -> N2-Formyl-N1-(5-phospho-D-ribosyl)glycinamide + H+ + 5,6,7,8-Tetrahydrofolate | cytosol | 2.1.2.2 | 1138933.3.975_3.peg | -
Phosphoribosylformylglycinamidine Synthase | ATP + N2-Formyl-N1-(5-phospho-D-ribosyl)glycinamide + L-glutamine + H2O -> ADP + 2-(Formamido)-N1-(5-phospho-D-ribosyl)acetamidine + L-glutamate + H+ + phosphate | cytosol | 6.3.5.3 | 1138933.3.978_5.peg or 1138933.3.979_6.peg or 1138933.3.980_7.peg | -
phosphoribosylaminoimidazole synthase | ATP + 2-(Formamido)-N1-(5-phospho-D-ribosyl)acetamidine -> ADP + 5-amino-1-(5-phospho-D-ribosyl)imidazole + 2 H+ + phosphate | cytosol | 6.3.3.1 | 1138933.3.976_8.peg | -
Phosphoribosylaminoimidazole carboxylase | 5-amino-1-(5-phospho-D-ribosyl)imidazole + ATP + Bicarbonate -> 5-amino-1-(5-phospho-D-ribosyl)imidazole-4-carboxylate + ADP + H+ + phosphate | cytosol | 4.1.1.21 | 1138933.3.984_9.peg or 1138933.3.985_22.peg | -
phosphoribosylaminoimidazolesuccinocarboxamide synthase | 5-amino-1-(5-phospho-D-ribosyl)imidazole-4-carboxylate + L-aspartate + ATP -> (S)-2-[5-Amino-1-(5-phospho-D-ribosyl)imidazole-4-carboxamido]succinate + ADP + H+ + phosphate | cytosol | 6.3.2.6 | 1138933.3.981_10.peg | -